iMM904 (bheavner/yeast_models): Transport  Peroxisomal
Organism: Saccharomyces cerevisiae S288C
44 reactions and 4 genes.

1. 3 4 hydroxyphenyl pyruvate peroxisomal transport via proton symport (34HPPt2p)
   3 4 Hydroxyphenyl pyruvate [cytosol] + H [cytosol] ⇌ 3 4 Hydroxyphenyl pyruvate [peroxisome] + H [peroxisome]

2. 4 hydroxy 2 oxoglutarate peroxisomal transport via diffusion (4H2OGLTtp)
   4 Hydroxy 2 oxoglutarate [cytosol] ⇌ 4 Hydroxy 2 oxoglutarate [peroxisome]

3. acetylcarnitine transport out of peroxisome (ACRNtp)
   O Acetylcarnitine [peroxisome] → O Acetylcarnitine [cytosol]

4. acetate transport peroxisomal (ACtp)
   Acetate [cytosol] ⇌ Acetate [peroxisome]

5. AKG transporter peroxisome (AKGtp)
   2 Oxoglutarate [cytosol] ⇌ 2 Oxoglutarate [peroxisome]

6. aspartate glutamate peroxisomal shuttle (ASPGLUtp)
   L Aspartate [cytosol] + L Glutamate [peroxisome] ⇌ L Glutamate [cytosol] + L Aspartate [peroxisome]

7. AMPATP transporter peroxisomal (ATP2tp_H)
   ATP [cytosol] + AMP [peroxisome] + H [peroxisome] → AMP [cytosol] + H [cytosol] + ATP [peroxisome]
   Genes: ANT1

8. ADPATP transporter peroxisomal (ATPtp_H)
   ATP [cytosol] + ADP [peroxisome] + H [peroxisome] → ADP [cytosol] + H [cytosol] + ATP [peroxisome]
   Genes: ANT1

9. CO2 peroxisomal transport (CO2tp)
   CO2 [cytosol] ⇌ CO2 [peroxisome]

10. carnitine acetylcarnitine carrier peroxisomal (CRNCARtp)
   L Carnitine [cytosol] + O Acetylcarnitine [peroxisome] → O Acetylcarnitine [cytosol] + L Carnitine [peroxisome]

11. carnitine transport into peroxsiome (CRNtp)
   L Carnitine [cytosol] → L Carnitine [peroxisome]

12. cystathione peroxisomal transport (CYSTtp)
   L Cystathionine [cytosol] ⇌ L Cystathionine [peroxisome]

13. L erythro 4 hydroxyglutamate peroxisomal transport via diffusion (E4HGLUtp)
   L erythro 4 Hydroxyglutamate [cytosol] ⇌ L erythro 4 Hydroxyglutamate [peroxisome]

14. fatty acid peroxisomal transport (FA100tp)
   Decanoate n C100 [cytosol] → Decanoate n C100 [peroxisome]

15. fatty acid peroxisomal transport (FA120tp)
   Dodecanoate n C120 [cytosol] → Dodecanoate n C120 [peroxisome]

16. fatty acid peroxisomal transport via ABC system (FA140COAabcp)
   Tetradecanoyl CoA n C140CoA [cytosol] + ATP [peroxisome] + H2O [peroxisome] → ADP [peroxisome] + H [peroxisome] + Phosphate [peroxisome] + Tetradecanoyl CoA n C140CoA [peroxisome]
   Genes: PXA1 and PXA2

17. fatty acid peroxisomal transport (FA140tp)
   tetradecanoate n C140 [cytosol] → tetradecanoate n C140 [peroxisome]

18. fatty acid peroxisomal transport via ABC system (FA141COAabcp)
   Tetradecenoyl CoA n C141CoA [cytosol] + ATP [peroxisome] + H2O [peroxisome] → ADP [peroxisome] + H [peroxisome] + Phosphate [peroxisome] + Tetradecenoyl CoA n C141CoA [peroxisome]
   Genes: PXA1 and PXA2

19. fatty acid peroxisomal transport (FA141tp)
   tetradecenoate n C141 [cytosol] → tetradecenoate n C141 [peroxisome]

20. fatty acyl CoA peroxisomal transport via ABC system (FA160COAabcp)
   Palmitoyl CoA n C160CoA [cytosol] + ATP [peroxisome] + H2O [peroxisome] → ADP [peroxisome] + H [peroxisome] + Phosphate [peroxisome] + Palmitoyl CoA n C160CoA [peroxisome]
   Genes: PXA1 and PXA2

21. fatty acid peroxisomal transport (FA160tp)
   Hexadecanoate n C160 [cytosol] → Hexadecanoate n C160 [peroxisome]

22. fatty acyl CoA peroxisomal transport via ABC system (FA161COAabcp)
   Hexadecenoyl CoA n C161CoA [cytosol] + ATP [peroxisome] + H2O [peroxisome] → ADP [peroxisome] + H [peroxisome] + Hexadecenoyl CoA n C161CoA [peroxisome] + Phosphate [peroxisome]
   Genes: PXA1 and PXA2

23. fatty acid peroxisomal transport (FA161tp)
   Hexadecenoate n C161 [cytosol] → Hexadecenoate n C161 [peroxisome]

24. fatty acyl CoA transport via ABC system (FA180COAabcp)
   Stearoyl CoA n C180CoA [cytosol] + ATP [peroxisome] + H2O [peroxisome] → ADP [peroxisome] + H [peroxisome] + Phosphate [peroxisome] + Stearoyl CoA n C180CoA [peroxisome]
   Genes: PXA1 and PXA2

25. fatty acyl CoA peroxisomal transport via ABC system (FA181COAabcp)
   Octadecenoyl CoA n C181CoA [cytosol] + ATP [peroxisome] + H2O [peroxisome] → ADP [peroxisome] + H [peroxisome] + Octadecenoyl CoA n C181CoA [peroxisome] + Phosphate [peroxisome]
   Genes: PXA1 and PXA2

26. fatty acyl CoA peroxisomal transport via ABC system (FA182COAabcp)
   Octadecynoyl CoA n C182CoA [cytosol] + ATP [peroxisome] + H2O [peroxisome] → ADP [peroxisome] + H [peroxisome] + Octadecynoyl CoA n C182CoA [peroxisome] + Phosphate [peroxisome]
   Genes: PXA1 and PXA2

27. fatty acid peroxisomal transport (FA240tp)
   tetracosanoate n C240 [cytosol] → tetracosanoate n C240 [peroxisome]
   Genes: FAT1

28. fatty acid peroxisomal transport (FA260tp)
   hexacosanoate n C260 [cytosol] → hexacosanoate n C260 [peroxisome]
   Genes: FAT1

29. fatty acid peroxisomal transport (FA80tp)
   octanoate n C80 [cytosol] → octanoate n C80 [peroxisome]

30. glyoxylate transport peroxisomal (GLXtp)
   Glyoxylate [cytosol] ⇌ Glyoxylate [peroxisome]

31. H2O transport peroxisomal (H2Otp)
   H2O [cytosol] ⇌ H2O [peroxisome]

32. Homocysteine peroxisomal transport via proton symport (HCYSt2p)
   H [cytosol] + L Homocysteine [cytosol] ⇌ H [peroxisome] + L Homocysteine [peroxisome]

33. fatty acid intracellular transport (HEXCCOAtx)
   Hexacosanoyl CoA n C260CoA [cytosol] ⇌ Hexacosanoyl CoA n C260CoA [peroxisome]

34. ammonia peroxisomal transport (NH4tp)
   Ammonium [cytosol] ⇌ Ammonium [peroxisome]

35. NMN peroxisomal transport via proton symport (NMNt2p)
   H [cytosol] + NMN [cytosol] ⇌ H [peroxisome] + NMN [peroxisome]

36. phosphate peroxisomal transport via proton symport (PIt2p)
   H [cytosol] + Phosphate [cytosol] ⇌ H [peroxisome] + Phosphate [peroxisome]

37. pyruvate peroxisomal transport via proton symport (PYRt2p)
   H [cytosol] + Pyruvate [cytosol] ⇌ H [peroxisome] + Pyruvate [peroxisome]

38. oxidized thioredoxin peroxisomal transport via diffusion (TRDOXtp)
   Oxidized thioredoxin [cytosol] ⇌ Oxidized thioredoxin [peroxisome]

39. reduced thioredoxin peroxisomal transport via diffusion (TRDRDtp)
   Reduced thioredoxin [cytosol] ⇌ Reduced thioredoxin [peroxisome]

40. fatty acid intracellular transport (TTCCOAtx)
   tetracosanoyl CoA n C240CoA [cytosol] ⇌ tetracosanoyl CoA n C240CoA [peroxisome]

41. tyrosine peroxisomal transport via proton symport (TYRt2p)
   H [cytosol] + L Tyrosine [cytosol] ⇌ H [peroxisome] + L Tyrosine [peroxisome]

42. citratemalate antiport into peroxisome (CITtap)
   L Malate [cytosol] + Citrate [peroxisome] ⇌ Citrate [cytosol] + L Malate [peroxisome]

43. citrateisocitrate antiport into peroxisome (CITtcp)
   Citrate [cytosol] + Isocitrate [peroxisome] ⇌ Isocitrate [cytosol] + Citrate [peroxisome]

44. malateoxaloacetate shuttle (MALOAAtp)
   Oxaloacetate [cytosol] + L Malate [peroxisome] ⇌ L Malate [cytosol] + Oxaloacetate [peroxisome]